One subsystem of Lactobacillus jensenii IM18-3 (Tjmoutinho/Lactobacillus), a genome-scale metabolic model of Lactobacillus jensenii: 9 reactions and 8 genes.
The model file names no subsystems; reactions are grouped by the subsystem or pathway that their identifiers have in BiGG, VMH, KEGG or MetaCyc, so a group may be only a fragment of its pathway.

1. ATP:(R)-mevalonate 5-phosphotransferase, EC 2.7.1.36
   ATP + Mevalonic acid <=> ADP + H+ + 5-phosphomevalonate  (cytosol)
   Genes: 1434654_._3_._peg_._1686 or 1434654_._3_._peg_._608

2. ATP:(R)-5-phosphomevalonate phosphotransferase, EC 2.7.4.2
   ATP + H+ + 5-phosphomevalonate <=> ADP + 5-diphosphomevalonate  (cytosol)
   Genes: 1434654_._3_._peg_._1688

3. ATP:(R)-5-diphosphomevalonate carboxy-lyase (adding ATP; isopentenyl-diphosphate-forming), EC 4.1.1.33
   ATP + 5-diphosphomevalonate => ADP + Phosphate + CO2 + Isopentenyldiphosphate  (cytosol)
   Genes: 1434654_._3_._peg_._1687

4. Isopentenyl-diphosphate delta3-delta2-isomerase, EC 5.3.3.2
   Isopentenyldiphosphate <=> DMAPP  (cytosol)
   Genes: 1434654_._3_._peg_._1689

5. Dimethylallyl-diphosphate:isopentenyl-diphosphate, EC 2.5.1.1
   Isopentenyldiphosphate + DMAPP => PPi + H+ + Geranyldiphosphate  (cytosol)
   Genes: 1434654_._3_._peg_._262

6. Geranyl-diphosphate:isopentenyl-diphosphate geranyltrans-transferase, EC 2.5.1.10
   Isopentenyldiphosphate + Geranyldiphosphate => PPi + H+ + Farnesyldiphosphate  (cytosol)
   Genes: 1434654_._3_._peg_._262 or 1434654_._3_._peg_._262

7. Undecaprenyl diphosphate synthase, EC 2.5.1.31
   8 Isopentenyldiphosphate + Farnesyldiphosphate <=> 8 PPi + 8 H+ + Bactoprenyl diphosphate  (cytosol)
   Genes: 1434654_._3_._peg_._1589

8. (2E,6E)-farnesyl-diphosphate:isopentenyl-diphosphate farnesyltranstransferase (adding 3 isopentenyl units), EC 2.5.1.83
   3 Isopentenyldiphosphate + Farnesyldiphosphate => 3 PPi + 3 H+ + all-trans-Hexaprenyl diphosphate  (cytosol)

9. (R)-Mevalonate:NAD+ oxidoreductase (CoA-acetylating), EC 1.1.1.88
   2 NAD + CoA + Mevalonic acid <=> 2 NADH + 2 H+ + HMG-CoA  (cytosol)
   Genes: 1434654_._3_._peg_._956

Genes: 1434654_._3_._peg_._1689, 1434654_._3_._peg_._1687, 1434654_._3_._peg_._1686, 1434654_._3_._peg_._608, 1434654_._3_._peg_._956, 1434654_._3_._peg_._262, 1434654_._3_._peg_._1688, 1434654_._3_._peg_._1589

Subsystem: Terpenoid backbone biosynthesis